Pentose and glucuronate interconversions in an organism or community that the file does not name
Subsystem of H_volcanii_curated (amyschmid/Haloferax-volcanii-model), a genome-scale metabolic model of an organism or community that the file does not name. It holds 6 reactions and 7 genes.
The model file names no subsystems; reactions are grouped by the subsystem or pathway that their identifiers have in BiGG, VMH, KEGG or MetaCyc, so a group may be only a fragment of its pathway.

- H2O + 2 NAD + UDP-glucose <=> 2 NADH + 3 H+ + UDPglucuronate in the cytosol_0. UDP glucose NAD 6 oxidoreductase (EC 1.1.1.22), encoded by (fig|309800__SBML_DOT6SBML_DOT__peg.587) or (fig|309800__SBML_DOT6SBML_DOT__peg.2493).
- ATP + D-Ribulose <=> ADP + H+ + D-Ribulose5-phosphate in the cytosol_0. ATP:D-ribulose 5-phosphotransferase (EC 2.7.1.16, 2.7.1.47), encoded by fig|309800__SBML_DOT6SBML_DOT__peg.3611.
- L-Arabinose <=> L-Ribulose in the cytosol_0. L Arabinose aldose ketose isomerase (EC 5.3.1.4), encoded by fig|309800__SBML_DOT6SBML_DOT__peg.2005.
- Xylose <=> D-Lyxulose in the cytosol_0. D xylose aldose ketose isomerase (EC 5.3.1.5), encoded by fig|309800__SBML_DOT6SBML_DOT__peg.2911.
- ATP + D-Lyxulose <=> ADP + H+ + D-Xylulose5-phosphate in the cytosol_0. ATP:D-xylulose 5-phosphotransferase (EC 2.7.1.17), encoded by fig|309800__SBML_DOT6SBML_DOT__peg.642.
- D-Altronate => H2O + 2-keto-3-deoxygluconate in the cytosol_0. D altronate hydro lyase 2 dehydro 3 deoxy D gluconate forming (EC 4.2.1.7), encoded by fig|309800__SBML_DOT6SBML_DOT__peg.330.

Genes: fig|309800__SBML_DOT6SBML_DOT__peg.587, fig|309800__SBML_DOT6SBML_DOT__peg.2493, fig|309800__SBML_DOT6SBML_DOT__peg.642, fig|309800__SBML_DOT6SBML_DOT__peg.3611, fig|309800__SBML_DOT6SBML_DOT__peg.2005, fig|309800__SBML_DOT6SBML_DOT__peg.2911, fig|309800__SBML_DOT6SBML_DOT__peg.330